One subsystem of Caccovivens_sp944383685_corn_gapFilled_adapted (ParkinsonLab/Chicken_microbiome), a genome-scale metabolic model of an organism or community that the file does not name: 38 reactions and 2 genes.

1. Butyryl-[acyl-carrier protein]:malonyl-CoA C-acyltransferase(decarboxylating, oxoacyl- and enoyl-reducing), EC 2.3.1.85, 2.3.1.86
   H+ + NADH + But-2-enoyl-[acyl-carrier protein] -> NAD + Butyryl-ACP  (cytosol)
   Genes: k141_49_1975_599

2. butyryl-[acyl-carrier protein]:malonyl-[acyl-carrier-protein] C-acyltransferase (decarboxylating), EC 2.3.1.85, 2.3.1.86
   H+ + Butyryl-ACP + Malonyl-acyl-carrierprotein- -> CO2 + 3-Oxohexanoyl-[acp] + ACP  (cytosol)
   Genes: k141_49_1975_599

3. (3R)-3-Hydroxyhexanoyl-[acyl-carrier-protein]:NADP+ oxidoreductase, EC 2.3.1.85, 2.3.1.86
   NADP + D-3-Hydroxyhexanoyl-[acp] <-> H+ + NADPH + 3-Oxohexanoyl-[acp]  (cytosol)
   Genes: k141_49_1975_599

4. Dodecanoyl-[acyl-carrier protein]:malonyl-CoA C-acyltransferase(decarboxylating, oxoacyl- and enoyl-reducing), EC 2.3.1.85, 2.3.1.86
   H+ + NADH + (2E)-Dodecenoyl-[acp] -> NAD + Dodecanoyl-ACP  (cytosol)
   Genes: k141_49_1975_599

5. dodecanoyl-[acyl-carrier-protein]:malonyl-[acyl-carrier-protein] C-acyltransferase (decarboxylating), EC 2.3.1.85, 2.3.1.86
   H+ + Dodecanoyl-ACP + Malonyl-acyl-carrierprotein- -> CO2 + 3-oxotetradecanoyl-acp + ACP  (cytosol)
   Genes: k141_49_1975_599

6. (3R)-3-Hydroxytetradecanoyl-[acyl-carrier-protein]:NADP+ oxidoreductase, EC 2.3.1.85, 2.3.1.86
   NADP + HMA <-> H+ + NADPH + 3-oxotetradecanoyl-acp  (cytosol)
   Genes: k141_49_1975_599

7. Dodecanoyl-[acyl-carrier-protein] hydrolase, EC 3.1.2.21
   H2O + Dodecanoyl-ACP -> H+ + ACP + ddca  (cytosol)
   Genes: k141_157_2031_31

8. (3R)-3-Hydroxybutanoyl-[acyl-carrier-protein] hydro-lyase, EC 2.3.1.85, 2.3.1.86
   D-3-Hydroxyhexanoyl-[acp] <-> H2O + (2E)-Hexenoyl-[acp]  (cytosol)
   Genes: k141_49_1975_599

9. Hexanoyl-[acyl-carrier protein]:malonyl-CoA C-acyltransferase(decarboxylating, oxoacyl- and enoyl-reducing), EC 2.3.1.85, 2.3.1.86
   H+ + NADH + (2E)-Hexenoyl-[acp] -> NAD + Hexanoyl-ACP  (cytosol)
   Genes: k141_49_1975_599

10. hexanoyl-[acyl-carrier protein]:malonyl-[acyl-carrier-protein] C-acyltransferase (decarboxylating), EC 2.3.1.85, 2.3.1.86
   H+ + Hexanoyl-ACP + Malonyl-acyl-carrierprotein- -> CO2 + 3-oxooctanoyl-acp + ACP  (cytosol)
   Genes: k141_49_1975_599

11. (3R)-3-Hydroxyoctanoyl-[acyl-carrier-protein]:NADP+ oxidoreductase, EC 2.3.1.85, 2.3.1.86
   NADP + (R)-3-Hydroxyoctanoyl-[acyl-carrier protein] <-> H+ + NADPH + 3-oxooctanoyl-acp  (cytosol)
   Genes: k141_49_1975_599

12. Hexanoyl-[acyl-carrier protein]:oxoacyl- and enoyl-reducing and thioester-hydrolysing), EC 2.3.1.86, 2.3.1.85
   H+ + NADPH + (2E)-Hexenoyl-[acp] -> NADP + Hexanoyl-ACP  (cytosol)
   Genes: k141_49_1975_599

13. (3R)-3-Hydroxypalmitoyl-[acyl-carrier-protein] hydro-lyase, EC 2.3.1.85, 2.3.1.86
   R-3-hydroxypalmitoyl-acyl-carrierprotein- <-> H2O + (2E)-Hexadecenoyl-[acp]  (cytosol)
   Genes: k141_49_1975_599

14. Hexadecanoyl-[acyl-carrier protein]:malonyl-CoA C-acyltransferase(decarboxylating, oxoacyl- and enoyl-reducing), EC 2.3.1.85, 2.3.1.86
   H+ + NADH + (2E)-Hexadecenoyl-[acp] -> NAD + hexadecanoyl-acp  (cytosol)
   Genes: k141_49_1975_599

15. Hexadecanoyl-[acyl-carrier protein:malonyl-CoA C-acyltransferase(decarboxylating, oxoacyl- and enoyl-reducing and thioester-hydrolysing), EC 2.3.1.86, 2.3.1.85
   H+ + NADPH + (2E)-Hexadecenoyl-[acp] -> NADP + hexadecanoyl-acp  (cytosol)
   Genes: k141_49_1975_599

16. (3R)-3-Hydroxybutanoyl-[acyl-carrier-protein] hydro-lyase, EC 2.3.1.85, 2.3.1.86
   (R)-3-Hydroxyoctanoyl-[acyl-carrier protein] -> H2O + (2E)-Octenoyl-[acp]  (cytosol)
   Genes: k141_49_1975_599

17. Octanoyl-[acyl-carrier protein]:malonyl-CoA C-acyltransferase(decarboxylating, oxoacyl- and enoyl-reducing), EC 2.3.1.85, 2.3.1.86
   H+ + NADH + (2E)-Octenoyl-[acp] -> NAD + Octanoyl-ACP  (cytosol)
   Genes: k141_49_1975_599

18. Octanoyl-[acyl-carrier protein]:malonyl-[acyl-carrier-protein] C-acyltransferase (decarboxylating), EC 2.3.1.85, 2.3.1.86
   H+ + Octanoyl-ACP + Malonyl-acyl-carrierprotein- -> CO2 + 3-oxodecanoyl-acp + ACP  (cytosol)
   Genes: k141_49_1975_599

19. (3R)-3-Hydroxydecanoyl-[acyl-carrier-protein]:NADP+ oxidoreductase, EC 2.3.1.85, 2.3.1.86
   H+ + NADPH + 3-oxodecanoyl-acp -> NADP + (R)-3-Hydroxydecanoyl-[acyl-carrier protein]  (cytosol)
   Genes: k141_49_1975_599

20. (3R)-3-Hydroxybutanoyl-[acyl-carrier-protein] hydro-lyase, EC 2.3.1.85, 2.3.1.86
   (R)-3-Hydroxydecanoyl-[acyl-carrier protein] <-> H2O + (2E)-Decenoyl-[acp]  (cytosol)
   Genes: k141_49_1975_599

21. Decanoyl-[acyl-carrier protein]:malonyl-CoA C-acyltransferase(decarboxylating, oxoacyl- and enoyl-reducing), EC 2.3.1.85, 2.3.1.86
   H+ + NADH + (2E)-Decenoyl-[acp] -> NAD + Decanoyl-ACP  (cytosol)
   Genes: k141_49_1975_599

22. Decanoyl-[acyl-carrier protein]:malonyl-[acyl-carrier-protein] C-acyltransferase (decarboxylating), EC 2.3.1.85, 2.3.1.86
   H+ + Decanoyl-ACP + Malonyl-acyl-carrierprotein- -> CO2 + 3-oxododecanoyl-acp + ACP  (cytosol)
   Genes: k141_49_1975_599

23. (3R)-3-Hydroxydodecanoyl-[acyl-carrier-protein]:NADP+ oxidoreductase, EC 2.3.1.85, 2.3.1.86
   NADP + D-3-Hydroxydodecanoyl-[acp] <-> H+ + NADPH + 3-oxododecanoyl-acp  (cytosol)
   Genes: k141_49_1975_599

24. fatty-acyl-ACP hydrolase, EC 3.1.2.14
   H2O + Decanoyl-ACP -> H+ + ACP + Decanoate  (cytosol)

25. Decanoyl-[acyl-carrier protein]:malonyl-CoA C-acyltransferase(decarboxylating, oxoacyl- and enoyl-reducing and thioester-hydrolysing), EC 2.3.1.86, 2.3.1.85
   H+ + NADPH + (2E)-Decenoyl-[acp] -> NADP + Decanoyl-ACP  (cytosol)
   Genes: k141_49_1975_599

26. fatty-acyl-ACP hydrolase, EC 3.1.2.14
   H2O + Octanoyl-ACP -> H+ + ACP + octanoate  (cytosol)

27. Octanoyl-[acyl-carrier protein]:malonyl-CoA C-acyltransferase(decarboxylating, oxoacyl- and enoyl-reducing and thioester-hydrolysing), EC 2.3.1.86, 2.3.1.85
   H+ + NADPH + (2E)-Octenoyl-[acp] -> NADP + Octanoyl-ACP  (cytosol)
   Genes: k141_49_1975_599

28. (3R)-3-Hydroxypalmitoyl-[acyl-carrier-protein] hydro-lyase, EC 2.3.1.85, 2.3.1.86
   HMA <-> H2O + (2E)-Tetradecenoyl-[acp]  (cytosol)
   Genes: k141_49_1975_599

29. Tetradecanoyl-[acyl-carrier protein]:malonyl-CoA C-acyltransferase(decarboxylating, oxoacyl- and enoyl-reducing), EC 2.3.1.85, 2.3.1.86
   H+ + NADH + (2E)-Tetradecenoyl-[acp] -> NAD + Myristoyl-ACP  (cytosol)
   Genes: k141_49_1975_599

30. Tetradecanoyl-[acyl-carrier protein]:malonyl-[acyl-carrier-protein] C-acyltransferase (decarboxylating), EC 2.3.1.85, 2.3.1.86
   H+ + Myristoyl-ACP + Malonyl-acyl-carrierprotein- -> CO2 + 3-oxohexadecanoyl-acp + ACP  (cytosol)
   Genes: k141_49_1975_599

31. (3R)-3-Hydroxypalmitoyl-[acyl-carrier-protein]:NADP+ oxidoreductase, EC 2.3.1.85, 2.3.1.86
   NADP + R-3-hydroxypalmitoyl-acyl-carrierprotein- <-> H+ + NADPH + 3-oxohexadecanoyl-acp  (cytosol)
   Genes: k141_49_1975_599

32. fatty-acyl-ACP hydrolase, EC 3.1.2.14
   H2O + Myristoyl-ACP -> H+ + ACP + Myristic acid  (cytosol)

33. Tetradecanoyl-[acyl-carrier protein]:malonyl-CoA C-acyltransferase(decarboxylating, oxoacyl- and enoyl-reducing and thioester-hydrolysing), EC 2.3.1.86, 2.3.1.85
   H+ + NADPH + (2E)-Tetradecenoyl-[acp] -> NADP + Myristoyl-ACP  (cytosol)
   Genes: k141_49_1975_599

34. (3R)-3-Hydroxybutanoyl-[acyl-carrier protein]:NADP+ oxidoreductase, EC 2.3.1.85, 2.3.1.86
   NADP + (R)-3-Hydroxybutanoyl-[acyl-carrier protein] <-> H+ + NADPH + Acetoacetyl-ACP  (cytosol)
   Genes: k141_49_1975_599

35. Acyl-[acyl-carrier-protein]:malonyl-[acyl-carrier-protein] C-acyltransferase (decarboxylating), EC 2.3.1.85, 2.3.1.86
   H+ + Malonyl-acyl-carrierprotein- + Acetyl-ACP -> CO2 + Acetoacetyl-ACP + ACP  (cytosol)
   Genes: k141_49_1975_599

36. Dodecanoyl-[acyl-carrier protein]: malonyl-CoA C-acyltransferase(decarboxylating, oxoacyl- and enoyl-reducing and thioester-hydrolysing), EC 2.3.1.86, 2.3.1.85
   H+ + NADPH + (2E)-Dodecenoyl-[acp] -> NADP + Dodecanoyl-ACP  (cytosol)
   Genes: k141_49_1975_599

37. fatty-acyl-ACP hydrolase, EC 3.1.2.14
   H2O + Octadecanoyl-ACP -> H+ + ACP + ocdca  (cytosol)

38. RXN-9548, EC 3.1.2.14
   H2O + Stearoyl-[acyl-carrier protein] -> H+ + ACP + ocdca  (cytosol)

Subsystem: anteiso-branched-chain fatty acid biosynthesis